Cardiolipin Biosynthesis CL(16:1(9Z)/16:1(9Z)/18:2(9Z,12Z)/20:5(5Z,8Z,11Z,14Z,17Z)) (SMP0083972, PW084990)

Organism: Caenorhabditis elegans
Category: Metabolite Pathway / Metabolic

Description:
Cardiolipin (CL) is an important component of the inner mitochondrial membrane where it constitutes about 20% of the total lipid composition. It is essential for the optimal function of numerous enzymes that are involved in mitochondrial energy metabolism (Wikipedia). Cardiolipin biosynthesis occurs mainly in the mitochondria, but there also exists an alternative synthesis route for CDP-diacylglycerol that takes place in the endoplasmic reticulum. This second route may supplement this pathway. All membrane-localized enzymes are coloured dark green in the image. First, dihydroxyacetone phosphate (or glycerone phosphate) from glycolysis is used by the cytosolic enzyme glycerol-3-phosphate dehydrogenase [NAD(+)] to synthesize sn-glycerol 3-phosphate. Second, the mitochondrial outer membrane enzyme glycerol-3-phosphate acyltransferase esterifies an acyl-group to the sn-1 position of sn-glycerol 3-phosphate to form 1-acyl-sn-glycerol 3-phosphate (lysophosphatidic acid or LPA). Third, the enzyme 1-acyl-sn-glycerol-3-phosphate acyltransferase converts LPA into phosphatidic acid (PA or 1,2-diacyl-sn-glycerol 3-phosphate) by esterifying an acyl-group to the sn-2 position of the glycerol backbone. PA is then transferred to the inner mitochondrial membrane to continue cardiolipin synthesis. Fourth, magnesium-dependent phosphatidate cytidylyltransferase catalyzes the conversion of PA into CDP-diacylglycerol. Fifth, CDP-diacylglycerol--glycerol-3-phosphate 3-phosphatidyltransferase synthesizes phosphatidylglycerophosphate (PGP). Sixth, phosphatidylglycerophosphatase and protein-tyrosine phosphatase dephosphorylates PGP to form phosphatidylglycerol (PG). Last, cardiolipin synthase catalyzes the synthesis of cardiolipin by transferring a phosphatidyl group from a second CDP-diacylglycerol to PG.

Steps:
1. NADH + Dihydroxyacetone phosphate + Hydrogen Ion => NAD + Glycerol 3-phosphate; catalysed by Glycerol-3-phosphate dehydrogenase [NAD(+)], cytoplasmic (gpdh-2)
2. Palmitoleyl-CoA + Glycerol 3-phosphate => Coenzyme A + LPA(16:1(9Z)/0:0); catalysed by Probable glycerol-3-phosphate acyltransferase, mitochondrial (acl-6)
3. LPA(16:1(9Z)/0:0) + Palmitoleyl-CoA => Coenzyme A + PA(16:1(9Z)/16:1(9Z)); catalysed by Putative 1-acyl-sn-glycerol-3-phosphate acyltransferase acl-1 (acl-1)
4. Transport: PA(16:1(9Z)/16:1(9Z)) [Mitochondrial Outer Membrane] => PA(16:1(9Z)/16:1(9Z)) [Mitochondrial Inner Membrane]
5. Cytidine triphosphate + PA(16:1(9Z)/16:1(9Z)) => CDP-DG(16:1(9Z)/16:1(9Z)) + Pyrophosphate; catalysed by Phosphatidate cytidylyltransferase (cdgs-1); EC 2.7.7.41
6. CDP-DG(16:1(9Z)/16:1(9Z)) + Glycerol 3-phosphate => Cytidine monophosphate + PGP(16:1(9Z)/16:1(9Z)); catalysed by CDP-diacylglycerol--glycerol-3-phosphate 3-phosphatidyltransferase (pgs-1); EC 2.7.8.5
7. PGP(16:1(9Z)/16:1(9Z)) + Water => PG(16:1(9Z)/16:1(9Z)) + Phosphate; catalysed by Uncharacterized protein (F13D11.3)
8. PG(16:1(9Z)/16:1(9Z)) + CDP-DG(18:2(9Z,12Z)/20:5(5Z,8Z,11Z,14Z,17Z)) => Cytidine monophosphate + CL(16:1(9Z)/16:1(9Z)/18:2(9Z,12Z)/20:5(5Z,8Z,11Z,14Z,17Z)); catalysed by Probable cardiolipin synthase (CMP-forming) (crls-1)

Linked pathways:
Glycolysis via Dihydroxyacetone phosphate

Proteins:
Probable glycerol-3-phosphate dehydrogenase 2 (gpdh-2, P34517); Probable cardiolipin synthase (CMP-forming) (crls-1, O01916); Uncharacterized protein (F13D11.3, Q19388); CDP-diacylglycerol--glycerol-3-phosphate 3-phosphatidyltransferase (pgs-1, Q9BL79); Phosphatidate cytidylyltransferase (cdgs-1, P53439); Putative 1-acyl-sn-glycerol-3-phosphate acyltransferase acl-1 (acl-1, Q93841); Probable glycerol-3-phosphate acyltransferase, mitochondrial (acl-6, Q22949)

Metabolites:
CDP-DG(16:1(9Z)/16:1(9Z)); CDP-DG(18:2(9Z,12Z)/20:5(5Z,8Z,11Z,14Z,17Z)); CL(16:1(9Z)/16:1(9Z)/18:2(9Z,12Z)/20:5(5Z,8Z,11Z,14Z,17Z)); Coenzyme A; Cytidine monophosphate; Cytidine triphosphate; Dihydroxyacetone phosphate; Glycerol 3-phosphate; Hydrogen Ion; LPA(16:1(9Z)/0:0); NAD; NADH; PA(16:1(9Z)/16:1(9Z)); PG(16:1(9Z)/16:1(9Z)); PGP(16:1(9Z)/16:1(9Z)); Palmitoleyl-CoA; Phosphate; Pyrophosphate; Water

References:
PMID 22409430, PMID 28978773, PMID 26121959, PMID 7906398, PMID 9851916, PMID 24449268